One subsystem of 851.301 (emmamglass/PATHGENN), a genome-scale metabolic model of Fusobacterium nucleatum: 15 reactions and 16 genes.
The model file names no subsystems; reactions are grouped by the subsystem or pathway that their identifiers have in BiGG, VMH, KEGG or MetaCyc, so a group may be only a fragment of its pathway.
The model names genes by KEGG entries, such as fpei:C4N17_06825. These are probably homologs, not this organism's own genes.

1. 2-Oxosuccinamate amidohydrolase, EC 3.5.1.-, 3.5.1.3
   2-Oxosuccinamate + H2O <-> NH3 + Oxaloacetate  (cytosol)
   Genes: fpei:C4N17_06825

2. 2-oxoglutarate-glutamate aminotransferase, EC 2.6.1.1
   2-Oxoglutarate + L-Aspartate <-> L-Glutamate + Oxaloacetate  (cytosol)
   Genes: fhw:RN87_08730

3. GOGAT, EC 1.4.1.13
   NADP + 2 L-Glutamate <-> NADPH + 2-Oxoglutarate + L-Glutamine + H+  (cytosol)
   Genes: fgo:C4N16_06300

4. Glutamate Dehydrogenase 2, EC 1.4.1.3, 1.4.1.4
   H2O + NADP + L-Glutamate <-> NADPH + NH3 + 2-Oxoglutarate + H+  (cytosol)
   Genes: fgo:C4N16_06300

5. ALT, EC 2.6.1.2
   2-Oxoglutarate + L-Alanine <-> Pyruvate + L-Glutamate  (cytosol)
   Genes: bks:BBKW_1024

6. Glucosamine--Fructose-6-Phosphate Aminotransferase (Isomerizing), EC 2.6.1.16
   D-fructose-6-phosphate + L-Glutamine <-> D-Glucosamine phosphate + L-Glutamate  (cytosol)
   Genes: ttz:FHG85_00235 or fhw:RN87_05295

7. Glutamate-Ammonia Ligase, EC 6.3.1.2
   ATP + NH3 + L-Glutamate -> ADP + Phosphate + L-Glutamine + H+  (cytosol)
   Genes: fne:FSDG_00184

8. GLUN, EC 3.5.1.2, 3.5.1.38, 6.3.5.4
   H2O + L-Glutamine -> NH3 + L-Glutamate  (cytosol)
   Genes: fhw:RN87_05155 or fpei:C4N17_05590 or fhw:RN87_04710

9. GLUDC, EC 4.1.1.15
   L-Glutamate + H+ -> GABA + CO2  (cytosol)
   Genes: fus:HMPREF0409_00729

10. L-Glutamate:NAD+ oxidoreductase (deaminating), EC 1.4.1.2, 1.4.1.3, 1.4.1.4
   H2O + NAD + L-Glutamate <-> NADH + NH3 + 2-Oxoglutarate + H+  (cytosol)
   Genes: fhw:RN87_05460

11. 2-Oxoglutaramate amidohydrolase, EC 3.5.1.-, 3.5.1.111, 3.5.1.3
   2-Oxoglutaramate + H2O <-> NH3 + 2-Oxoglutarate  (cytosol)
   Genes: fpei:C4N17_06825

12. Aspartate Racemase, EC 5.1.1.13
   L-Aspartate <-> D-Aspartate  (cytosol)
   Genes: fus:HMPREF0409_00132

13. L-ASPARTATE-OXIDASE-RXN, EC 1.4.3.16, 1.4.3.2
   H2O + O2 + L-Aspartate -> NH3 + H2O2 + Oxaloacetate  (cytosol)
   Genes: fnt:HMPREF0405_01605

14. L-Aspartate:ammonia ligase (AMP-forming), EC 6.3.1.1, 6.3.5.4
   ATP + NH3 + L-Aspartate -> L-Asparagine + PPi + AMP + 2 H+  (cytosol)
   Genes: fnt:HMPREF0405_00994

15. ASNN, EC 3.5.1.1, 3.5.1.38
   H2O + L-Asparagine -> NH3 + L-Aspartate  (cytosol)
   Genes: fnu:FN0751

Subsystem: Alanine, aspartate and glutamate metabolism